One subsystem of 1247414.3 (emmamglass/PATHGENN), a genome-scale metabolic model of Neisseria gonorrhoeae NG-k51.05: 18 reactions and 19 genes.
The model file names no subsystems; reactions are grouped by the subsystem or pathway that their identifiers have in BiGG, VMH, KEGG or MetaCyc, so a group may be only a fragment of its pathway.
Identifiers like ngk:NGK_0459 are KEGG genes, often of other species, which seem to stand in for this genome's matching genes.

- Chorismate → Pyruvate + 4-Hydroxybenzoate in the cytosol. chorismate pyruvate-lyase (4-hydroxybenzoate-forming) (EC 4.1.3.40), encoded by ngk:NGK_0459.
- 4-Hydroxybenzoate + Farnesylfarnesylgeraniol → 3-Octaprenyl-4-hydroxybenzoate + PPi + H+ in the cytosol. All-Trans-Octaprenyl-Diphosphate:4-Hydroxybenzoate 3-Octaprenyltransferase (EC 2.5.1.-, 2.5.1.39), encoded by ngk:NGK_0460.
- Polyprenyl diphosphate + 4-Hydroxybenzoate ⇌ 4-Hydroxy-3-polyprenylbenzoate + PPi + H+ in the cytosol. Polyisopentenylpyrolinate:4-hydroxybenzoate nonaprenyltransferase (EC 2.5.1.-, 2.5.1.39), encoded by ngk:NGK_0460.
- 2-Polyprenylphenol + CO2 ⇌ H+ + 4-Hydroxy-3-polyprenylbenzoate in the cytosol. 4-hydroxy-3-polyprenylbenzoate carboxy-lyase (EC 4.1.1.-), encoded by ngo:NGO2140 or ngo:NGO1345 or kki:KKKWG1_1114.
- 2-Octaprenyl-3-methyl-5-hydroxy-6-methoxy-1,4-benzoquinone + S-Adenosyl-L-methionine ⇌ Ubiquinone-8 + S-Adenosyl-homocysteine + 3 H+ in the cytosol. R05614 (EC 2.1.1.64), encoded by ccn:H924_05950 or nma:NMA0410 or nmp:NMBB_2326.
- 2-Octaprenyl-6-hydroxyphenol + S-Adenosyl-L-methionine ⇌ 2-Octaprenyl-6-methoxyphenol + S-Adenosyl-homocysteine + H+ in the cytosol. S-Adenosyl-L-Methionine:3-(All-Trans-Octaprenyl)Benzene-1,2-Diol 2-O-Methyltransferase (EC 2.1.1.222), encoded by ccn:H924_05950 or nma:NMA0410 or nmp:NMBB_2326.
- 3-Polyprenylcatechol + S-Adenosyl-L-methionine ⇌ S-Adenosyl-homocysteine + H+ + 2-Polyprenyl-6-methoxyphenol in the cytosol. S-Adenosyl-L-Methionine:3-Polyprenylcatechol 1-O-Methyltransferase; (EC 2.1.1.-, 2.1.1.222), encoded by ccn:H924_05950 or nma:NMA0410 or nmp:NMBB_2326.
- 2-Polyprenyl-3-methyl-5-hydroxy-6-methoxy-1,4-benzoquinone + S-Adenosyl-L-methionine ⇌ S-Adenosyl-homocysteine + Q in the cytosol. R08781 (EC 2.1.1.114, 2.1.1.64), encoded by ccn:H924_05950 or nma:NMA0410 or nmp:NMBB_2326.
- S-Adenosyl-L-methionine + 2-Polyprenyl-6-methoxy-1,4-benzoquinone ⇌ 2-Polyprenyl-3-methyl-6-methoxy-1,4-benzoquinone + S-Adenosyl-homocysteine + H+ in the cytosol. R08774 (EC 2.1.1.201), encoded by ngo:NGO0321.
- 2dmmq7 + S-Adenosyl-L-methionine ⇌ S-Adenosyl-homocysteine + H+ + mql7 in the cytosol. S-Adenosyl-L-Methione:Demethylmenaquinone Methyltransferase (EC 2.1.1.163), encoded by ngo:NGO0321.
- Demethylmenaquinol + S-Adenosyl-L-methionine ⇌ S-Adenosyl-homocysteine + H+ + Menaquinol in the cytosol. S-adenosyl-L-methione:demethylmenaquinol methyltransferase (EC 2.1.1.163), encoded by ngo:NGO0321.
- mql7 + NADH + H+ ⇌ Menaquinol + NAD in the cytosol. Nadh:Menaquinone Oxidoreductase (EC 1.6.5.2), encoded by esj:SJ05684_b55300 or dat:HRM2_16600 or nsf:FAH66_09995 or meth:MBMB1_1731.
- 2-Polyprenyl-6-methoxyphenol + O2 ⇌ 2-Polyprenyl-6-methoxy-1,4-benzoquinone + H2O in the cytosol. R08773 (EC 1.14.13.-), encoded by gca:Galf_0141.
- 2-Octaprenyl-6-methoxy-1,4-benzoquinone + S-Adenosyl-L-methionine → 2-Octaprenyl-3-methyl-6-methoxy-1,4-benzoquinone + S-Adenosyl-homocysteine + H+ in the cytosol. rxn03397_c (EC 2.1.1.201), encoded by ngo:NGO0321.
- Demethylphylloquinone + S-Adenosyl-L-methionine → Vitamin K1 + S-Adenosyl-homocysteine + H+ in the cytosol. rxn04674 (EC 2.1.1.163), encoded by ngo:NGO0321.
- 2-Octaprenylphenol + NADPH + O2 + H+ → 2-Octaprenyl-6-hydroxyphenol + H2O + NADP in the cytosol. rxn03394 (EC 1.14.13.-), encoded by nmp:NMBB_0364 or ngk:NGK_2066.
- NADPH + O2 + H+ + 2-Polyprenylphenol ⇌ H2O + NADP + 3-Polyprenylcatechol in the cytosol. 2-polyprenylphenol,NADPH:oxygen oxidoreductase (6-hydroxylating), encoded by nmp:NMBB_0364 or ngk:NGK_2066.
- L-Tyrosine + 2-Oxoglutarate ⇌ p-hydroxyphenylpyruvate + L-Glutamate in the cytosol. Tyrosine Transaminase (EC 2.6.1.1, 2.6.1.5, 2.6.1.57), encoded by ngk:NGK_1554 or ngo:NGO1452 or ngo:NGO1241.

Genes: esj:SJ05684_b55300, dat:HRM2_16600, nsf:FAH66_09995, meth:MBMB1_1731, ngk:NGK_0460, ngk:NGK_0459, gca:Galf_0141, ngo:NGO2140, ngo:NGO1345, kki:KKKWG1_1114, ccn:H924_05950, nma:NMA0410, nmp:NMBB_2326, ngo:NGO0321, nmp:NMBB_0364, ngk:NGK_2066, ngk:NGK_1554, ngo:NGO1452, ngo:NGO1241

Subsystem: Ubiquinone and other terpenoid-quinone biosynthesis